One subsystem of SRR9275155.asm1 (Gibbons-Lab/2021_microbiome_course_data), a genome-scale metabolic model of an organism or community that the file does not name: 28 reactions and 20 genes.
The model file names no subsystems; reactions are grouped by the subsystem or pathway that their identifiers have in BiGG, VMH, KEGG or MetaCyc, so a group may be only a fragment of its pathway.

1. Acireductone dioxygenase, EC 1.13.11.54
   1,2-Dihydroxy-5-(methylthio)pent-1-en-3-one + O2 -> 4-Methylthio-2-oxobutanoate + Formate + H+  (cytosol)

2. Methionine transaminase, EC 2.6.1.5, 2.6.1.57
   4-Methylthio-2-oxobutanoate + L-Glutamate <-> 2-Oxoglutarate + H+ + L-Methionine  (cytosol)
   Genes: k141_31_5

3. Methionine adenosyltransferase, EC 2.5.1.6
   ATP + H2O + L-Methionine -> S-Adenosyl-L-methionine + Phosphate + Diphosphate  (cytosol)
   Genes: k141_7_9

4. Cytosine 5 methyltransferase, EC 2.1.1.37
   S-Adenosyl-L-methionine + Cytosine <-> 5-Methylcytosine + S-Adenosyl-L-homocysteine + H+  (cytosol)

5. S-adenosylhomocysteine nucleosidase, EC 3.2.2.9
   S-Adenosyl-L-homocysteine + H2O -> Adenine + S-Ribosyl-L-homocysteine  (cytosol)
   Genes: k141_118_18 or k141_143_62

6. S-ribosylhomocysteine cleavage enzyme, EC 4.4.1.21
   S-Ribosyl-L-homocysteine -> 4,5-dihydroxy-2,3-pentanedione + L-Homocysteine  (cytosol)
   Genes: k141_143_63

7. Adenosylhomocysteinase, EC 3.3.1.1
   S-Adenosyl-L-homocysteine + H2O <-> Adenosine + L-Homocysteine  (cytosol)
   Genes: k141_143_62

8. Cystathionine beta synthase, EC 4.2.1.22
   L-Homocysteine + L-Serine -> L-Cystathionine + H2O  (cytosol)
   Genes: k141_50_49

9. Cystathionine g lyase, EC 4.4.1.1
   L-Cystathionine + H2O -> 2-Oxobutanoate + L-Cysteine + Ammonium  (cytosol)
   Genes: k141_139_38 or k141_95_5

10. Metb1 (rev), EC 2.5.1.48
   O Acetyl L homoserine + L-Cysteine <-> Acetate + L-Cystathionine + H+  (cytosol)
   Genes: k141_139_38

11. HCYSS2
   Acetate + H+ + L-Homocysteine + Sulfite + Oxidized thioredoxin -> O Acetyl L homoserine + Reduced thioredoxin + Thiosulfate  (cytosol)
   Genes: k141_139_38

12. O acetylhomoserine  thiol  lyase, EC 2.5.1.49
   O Acetyl L homoserine + Methanethiol -> Acetate + H+ + L-Methionine  (cytosol)
   Genes: k141_139_38 or (k141_50_49 and k141_95_5)

13. Methionine g lyase, EC 4.4.1.11
   H2O + L-Methionine -> 2-Oxobutanoate + Methanethiol + Ammonium  (cytosol)
   Genes: k141_139_38

14. Methionine oxidation (spontaneous)
   Hydrogen peroxide + L-Methionine -> H2O + L-Methionine Sulfoxide  (cytosol)
   Genes: none (spontaneous)

15. L-methionine-S-oxide reductase, EC 1.8.4.13, 1.8.4.14
   L-Methionine Sulfoxide + Reduced thioredoxin -> H2O + L-Methionine + Oxidized thioredoxin  (cytosol)
   Genes: k141_123_17 or k141_137_7 or k141_139_16 or k141_166_15 or (k141_123_17 and k141_129_78) or (k141_129_78 and k141_139_16) or (k141_129_78 and k141_166_15) or (k141_137_7 and k141_139_16) or (k141_137_7 and k141_166_15)

16. Methionine oxidation 2 (spontaneous)
   Hydrogen peroxide + L-Methionine -> H2O + L-methionine-R-sulfoxide  (cytosol)
   Genes: none (spontaneous)

17. L-methionine-R-sulfoxide reductase, EC 1.8.4.14
   L-methionine-R-sulfoxide + Reduced thioredoxin -> H2O + L-Methionine + Oxidized thioredoxin  (cytosol)
   Genes: k141_123_17 or k141_139_16 or k141_166_15 or (k141_123_17 and k141_129_78) or (k141_129_78 and k141_139_16) or (k141_129_78 and k141_166_15)

18. MS_1
   L-Homocysteine + 5 Methyltetrahydropteroyltri L glutamate C25H36N8O12 <-> Tetrahydropteroyltri L glutamate C24H34N8O12 + L-Methionine  (cytosol)
   Genes: k141_48_15

19. O acetylhomoserine  thiol  lyase, EC 2.5.1.49
   O Acetyl L homoserine + Hydrogen sulfide -> Acetate + H+ + L-Homocysteine  (cytosol)
   Genes: k141_139_38 or k141_95_5

20. Homocysteine S-methyltransferase, EC 2.1.1.10
   S-Adenosyl-L-methionine + L-Homocysteine -> S-Adenosyl-L-homocysteine + H+ + L-Methionine  (cytosol)
   Genes: k141_118_13 or k141_72_7

21. Methionine synthase, EC 2.1.1.13
   5-Methyltetrahydrofolate + L-Homocysteine -> H+ + L-Methionine + 5,6,7,8-Tetrahydrofolate  (cytosol)
   Genes: k141_154_11 or k141_72_7

22. O succinylhomoserine lyase  H2S, EC 2.5.1.-, 2.5.1.48
   Hydrogen sulfide + O-Succinyl-L-homoserine <-> L-Homocysteine + Succinate + H+  (cytosol)
   Genes: k141_139_38

23. O-succinylhomoserine lyase (H2S), EC 2.5.1.-, 2.5.1.48
   Hydrogen sulfide + O-Succinyl-L-homoserine <-> H+ + L-Homocysteine + Succinate  (cytosol)
   Genes: k141_139_38

24. Cystathionine b-lyase, EC 4.4.1.8
   L-Cystathionine + H2O -> L-Homocysteine + Ammonium + Pyruvate  (cytosol)
   Genes: k141_104_26 or k141_139_38 or k141_84_43 or k141_95_5

25. O-succinylhomoserine lyase (L-cysteine), EC 2.5.1.48
   L-Cysteine + O-Succinyl-L-homoserine -> L-Cystathionine + H+ + Succinate  (cytosol)
   Genes: k141_139_38 or k141_95_5

26. Homoserine O trans acetylase, EC 2.3.1.31
   Acetyl-CoA + L-Homoserine -> O Acetyl L homoserine + CoA  (cytosol)
   Genes: k141_104_50 or k141_139_38

27. Homoserine O-succinyltransferase, EC 2.3.1.46
   L-Homoserine + Succinyl-CoA -> CoA + O-Succinyl-L-homoserine  (cytosol)
   Genes: k141_104_50

28. O succinylhomoserine lyase  elimination   reversible, EC 2.5.1.48, 4.2.99.9
   H2O + O-Succinyl-L-homoserine -> 2-Oxobutanoate + H+ + Ammonium + Succinate  (cytosol)
   Genes: k141_139_38

Subsystem: Methionine Metabolism